Thiamine metabolism - Mesomycoplasma hyopneumoniae 168-L
KEGG pathway mhyl00730
Organism: Mesomycoplasma hyopneumoniae 168-L (Prokaryotes > Bacteria > Mycoplasmatota > Mesomycoplasma)
Projected from a reference pathway through KEGG orthologs, so not all of it need apply to this organism.
Class: Metabolism > Metabolism of cofactors and vitamins

## Reactions
Thiamin monophosphate => Thiamine. Thiamin monophosphate + H2O <=> Thiamine + Orthophosphate (R02135, EC 3.1.3.100). Catalysed by ribosome biogenesis GTPase / thiamine phosphate phosphatase: MHP168L_151.
Thiamin diphosphate => Thiamin monophosphate. Thiamin diphosphate + H2O <=> Thiamin monophosphate + Orthophosphate (R00615, EC 3.6.1.-). Catalysed by ribosome biogenesis GTPase / thiamine phosphate phosphatase: MHP168L_151.
Thiamin diphosphate => Thiamin triphosphate. Thiamin diphosphate + ADP <=> Thiamin triphosphate + AMP (R11319, EC 2.7.4.3). Catalysed by adenylate kinase: MHP168L_129.
